# Starch and sucrose metabolism - Listeria monocytogenes CLIP 80459 (serotype 4b)
KEGG pathway lmc00500
Organism: Listeria monocytogenes CLIP 80459 (serotype 4b) (Prokaryotes > Bacteria > Bacilli > Listeria)
Projected from a reference pathway through KEGG orthologs, so not all of it need apply to this organism.
Class: Metabolism > Carbohydrate metabolism

## Reactions
- D-Glucose 1-phosphate => UDP-glucose. UTP + D-Glucose 1-phosphate <=> Diphosphate + UDP-glucose (R00289, EC 2.7.7.9). Catalysed by UTP--glucose-1-phosphate uridylyltransferase: Lm4b_01098.
- D-Glucose 1-phosphate <=> D-Glucose 6-phosphate (R08639, EC 5.4.2.2). Catalysed by phosphoglucomutase: Lm4b_02444.
- D-Glucose => D-Glucose 6-phosphate. ATP + D-Glucose <=> ADP + D-Glucose 6-phosphate (R00299, EC 2.7.1.2). Catalysed by glucokinase: Lm4b_01347.
- beta-D-Glucose 1-phosphate <=> D-Glucose 6-phosphate (R11310, EC 5.4.2.6). Catalysed by beta-phosphoglucomutase: Lm4b_02804.
- D-Glucose 6-phosphate <=> D-Fructose 6-phosphate (R00771, EC 5.3.1.9). Catalysed by glucose-6-phosphate isomerase: pgi (Lm4b_02337).
- alpha,alpha'-Trehalose 6-phosphate => D-Glucose + D-Glucose 6-phosphate. H2O + alpha,alpha'-Trehalose 6-phosphate <=> D-Glucose + D-Glucose 6-phosphate (R00837, EC 3.2.1.122, 3.2.1.93). Catalysed by trehalose-6-phosphate hydrolase: Lm4b_00878, Lm4b_01264; maltose-6'-phosphate glucosidase: Lm4b_02324.
- alpha,alpha-Trehalose => alpha,alpha'-Trehalose 6-phosphate. alpha,alpha-Trehalose + Protein N(pi)-phospho-L-histidine <=> alpha,alpha'-Trehalose 6-phosphate + Protein histidine (R02780, EC 2.7.1.201). Catalysed by sugar PTS system EIIA component: Lm4b_01037; trehalose PTS system EIIBC or EIIBCA component: Lm4b_01265.
- Cellobiose => D-Glucose. Cellobiose + H2O <=> 2 D-Glucose (R00306, EC 3.2.1.21). Catalysed by beta-glucosidase: Lm4b_01743, Lm4b_02757; beta-glucosidase: Lm4b_00391.
- Cellobiose => 6-Phospho-beta-D-glucosyl-(1,4)-D-glucose. Protein N(pi)-phospho-L-histidine + Cellobiose <=> Protein histidine + 6-Phospho-beta-D-glucosyl-(1,4)-D-glucose (R11172, EC 2.7.1.205). Catalysed by cellobiose PTS system EIIA component: Lm4b_00329, Lm4b_00892, Lm4b_00936, Lm4b_01733, Lm4b_02286, Lm4b_02327, Lm4b_02658, Lm4b_02740, Lm4b_02756; cellobiose PTS system EIIB component: Lm4b_00327, Lm4b_00393, Lm4b_00893, Lm4b_00934, Lm4b_01108, Lm4b_01734, Lm4b_02328, Lm4b_02343, Lm4b_02656, Lm4b_02737, Lm4b_02758; cellobiose PTS system EIIC component: Lm4b_00043, Lm4b_00326, Lm4b_00392, Lm4b_00894, Lm4b_00921, Lm4b_00935, Lm4b_02329, Lm4b_02657, Lm4b_02682, Lm4b_02738, Lm4b_02759.
- 6-Phospho-beta-D-glucosyl-(1,4)-D-glucose => D-Glucose 6-phosphate + D-Glucose. 6-Phospho-beta-D-glucosyl-(1,4)-D-glucose + H2O <=> D-Glucose + D-Glucose 6-phosphate (R00839, EC 3.2.1.86). Catalysed by 6-phospho-beta-glucosidase: Lm4b_00548, Lm4b_00562; 6-phospho-beta-glucosidase: Lm4b_00021, Lm4b_00284, Lm4b_00299, Lm4b_00338, Lm4b_00600, Lm4b_00937, Lm4b_02736, Lm4b_02746.
- Cellodextrin => Cellobiose + D-Glucose. Cellodextrin + (n-2) H2O <=> (n-2) D-Glucose + Cellobiose (R02887, EC 3.2.1.21). Catalysed by beta-glucosidase: Lm4b_01743, Lm4b_02757; beta-glucosidase: Lm4b_00391.
- Starch <=> Dextrin + Maltose (R02112, EC 3.2.1.133). Catalysed by cyclomaltodextrinase / maltogenic alpha-amylase / neopullulanase: Lm4b_02150.
- Maltose => D-Glucose. Maltose + H2O <=> 2 D-Glucose (R00028, EC 3.2.1.20). Catalysed by alpha-glucosidase: Lm4b_00180.
- Maltose => D-Glucose + beta-D-Glucose 1-phosphate. Maltose + Orthophosphate <=> D-Glucose + beta-D-Glucose 1-phosphate (R01555, EC 2.4.1.8). Catalysed by maltose phosphorylase: Lm4b_02145.
- Maltose => Maltose 6'-phosphate. Protein N(pi)-phospho-L-histidine + Maltose <=> Protein histidine + Maltose 6'-phosphate (R04111, EC 2.7.1.208). Catalysed by sugar PTS system EIIA component: Lm4b_01037.
- Maltose 6'-phosphate => D-Glucose + D-Glucose 6-phosphate. H2O + Maltose 6'-phosphate <=> D-Glucose + D-Glucose 6-phosphate (R00838, EC 3.2.1.122). Catalysed by maltose-6'-phosphate glucosidase: Lm4b_02324.
- Dextrin => D-Glucose. Dextrin + H2O <=> D-Glucose + Dextrin (R01791, EC 3.2.1.10). Catalysed by oligo-1,6-glucosidase: Lm4b_00181, Lm4b_00278.
- Cyclomaltodextrin => Maltodextrin. Cyclomaltodextrin + H2O <=> Maltodextrin (R03122, EC 3.2.1.54). Catalysed by cyclomaltodextrinase / maltogenic alpha-amylase / neopullulanase: Lm4b_02150.
- Maltodextrin => Maltose. Maltodextrin + H2O <=> Maltose (R11262, EC 3.2.1.133). Catalysed by cyclomaltodextrinase / maltogenic alpha-amylase / neopullulanase: Lm4b_02150.
- Sucrose => D-Glucose + D-Fructose. Sucrose + H2O <=> D-Fructose + D-Glucose (R00801, EC 3.2.1.10, 3.2.1.20). Catalysed by oligo-1,6-glucosidase: Lm4b_00181, Lm4b_00278; alpha-glucosidase: Lm4b_00180.
- D-Fructose => D-Fructose 6-phosphate. ATP + D-Fructose <=> ADP + D-Fructose 6-phosphate (R00760, EC 2.7.1.4). Catalysed by fructokinase: Lm4b_00828.
- Sucrose <=> D-Fructose + D-Glucose 1-phosphate. Sucrose + Orthophosphate <=> D-Fructose + D-Glucose 1-phosphate (R00803, EC 2.4.1.7). Catalysed by sucrose phosphorylase: Lm4b_00279.
- Sucrose => Sucrose 6-phosphate. Sucrose + Protein N(pi)-phospho-L-histidine <=> Sucrose 6-phosphate + Protein histidine (R00811, EC 2.7.1.211). Catalysed by sucrose PTS system EIIBCA or EIIBC component: Lm4b_01670.
- Isomaltose => D-Glucose. Isomaltose + H2O <=> alpha-D-Glucose + D-Glucose (R01718, EC 3.2.1.10). Catalysed by oligo-1,6-glucosidase: Lm4b_00181, Lm4b_00278.
- beta-D-Glucoside => D-Glucose. beta-D-Glucoside + H2O <=> D-Glucose + ROH (R03527, EC 3.2.1.21). Catalysed by beta-glucosidase: Lm4b_01743, Lm4b_02757; beta-glucosidase: Lm4b_00391.
